De Novo Triacylglycerol Biosynthesis TG(18:2(9Z,12Z)/22:1(13Z)/22:5(4Z,7Z,10Z,13Z,16Z)) (SMP0024270, PW025145)

Organism: Homo sapiens
Category: Metabolic

Description
A triglyceride (TG, triacylglycerol, TAG, or triacylglyceride) is an ester derived from glycerol and three fatty acids. Triglycerides are the main constituents of body fat in humans and other animals, as well as vegetable fat. They are also present in the blood to enable the bidirectional transference of adipose fat and blood glucose from the liver, and are a major component of human skin oils. (Wikipedia) De novo biosynthesis of triglycerides is also known as the phosphatidic acid pathway, and it is mainly associated with the liver and adipose tissue. All membrane-localized enzymes are coloured dark green in the image. First, dihydroxyacetone phosphate (or glycerone phosphate) from glycolysis is used by the cytosolic enzyme glycerol-3-phosphate dehydrogenase [NAD(+)] to synthesize sn-glycerol 3-phosphate. Second, the mitochondrial outer membrane enzyme glycerol-3-phosphate acyltransferase esterifies an acyl-group to the sn-1 position of sn-glycerol 3-phosphate to form 1-acyl-sn-glycerol 3-phosphate (lysophosphatidic acid or LPA). The next three steps are localized to the endoplasmic reticulum membrane. The enzyme 1-acyl-sn-glycerol-3-phosphate acyltransferase converts LPA into phosphatidic acid (1,2-diacyl-sn-glycerol 3-phosphate) by esterifying an acyl-group to the sn-2 position of the glycerol backbone. Next, magnesium-dependent phosphatidate phosphatase catalyzes the conversion of phosphatidic acid into diacylglycerol. Last, the enzyme diacylglycerol O-acyltransferase synthesizes triacylglycerol from diacylglycerol and a fatty acyl-CoA.

Proteins
Glycerol-3-phosphate acyltransferase 1, mitochondrial (GPAM, Q9HCL2); Glycerol-3-phosphate dehydrogenase [NAD(+)], cytoplasmic (GPD1, P21695); 1-acyl-sn-glycerol-3-phosphate acyltransferase alpha (AGPAT1, Q99943); Diacylglycerol O-acyltransferase 1 (DGAT1, O75907); Phosphatidate phosphatase LPIN1 (LPIN1, Q14693)

Metabolites
Coenzyme A; DG(18:2(9Z,12Z)/22:1(13Z)/0:0); Dihydroxyacetone phosphate; Erucoyl-CoA; Glycerol 3-phosphate; Hydrogen Ion; LPA(18:2(9Z,12Z)/0:0); Linoleoyl-CoA; NAD; NADH; Osbondoyl-CoA; PA(18:2(9Z,12Z)/22:1(13Z)); Phosphate; TG(18:2(9Z,12Z)/22:1(13Z)/22:5(4Z,7Z,10Z,13Z,16Z)); Water

Reactions and transport
1. NADH + Dihydroxyacetone phosphate + Hydrogen Ion => NAD + Glycerol 3-phosphate; catalyst: Glycerol-3-phosphate dehydrogenase [NAD(+)], cytoplasmic (GPD1)
2. Linoleoyl-CoA + Glycerol 3-phosphate => Coenzyme A + LPA(18:2(9Z,12Z)/0:0); catalyst: Glycerol-3-phosphate acyltransferase 1, mitochondrial (GPAM)
3. LPA(18:2(9Z,12Z)/0:0) + Erucoyl-CoA => Coenzyme A + PA(18:2(9Z,12Z)/22:1(13Z)); catalyst: 1-acyl-sn-glycerol-3-phosphate acyltransferase alpha (AGPAT1)
4. Water + PA(18:2(9Z,12Z)/22:1(13Z)) => DG(18:2(9Z,12Z)/22:1(13Z)/0:0) + Phosphate; catalyst: Phosphatidate phosphatase LPIN1 (LPIN1)
5. DG(18:2(9Z,12Z)/22:1(13Z)/0:0) + Osbondoyl-CoA => Coenzyme A + TG(18:2(9Z,12Z)/22:1(13Z)/22:5(4Z,7Z,10Z,13Z,16Z)); catalyst: Diacylglycerol O-acyltransferase 1 (DGAT1)

Linked pathways
Glycolysis via Dihydroxyacetone phosphate

References
PMID 18238778, PMID 21873652, PMID 16214399, PMID 8944226, PMID 24549054, PMID 7772607, PMID 14702039, PMID 17974005